KBase model GCF_001267155.1, a genome-scale metabolic model of Spiroplasma litorale: subsystems with one or two reactions
The model file names no subsystems; reactions are grouped by the subsystem or pathway that their identifiers have in BiGG, VMH, KEGG or MetaCyc, so a group may be only a fragment of its pathway.

(aminomethyl)phosphonate degradation
1. diphosphate phosphohydrolase (rxn00001_c0), EC 3.6.1.1
   H2O + PPi -> 2 Phosphate + H+  (cytosol)
   Genes: SLITO_RS04340

Taurine and hypotaurine metabolism
1. ATP:acetate phosphotransferase (rxn00225_c0), EC 2.7.2.1, 2.7.2.15
   ATP + Acetate <-> ADP + Acetylphosphate  (cytosol)
   Genes: SLITO_RS05715
2. acetyl-CoA:phosphate acetyltransferase (rxn00173_c0), EC 2.3.1.8
   Phosphate + Acetyl-CoA <-> CoA + Acetylphosphate  (cytosol)
   Genes: SLITO_RS05710

Transport, Vacuolar
1. H2Ot5 (rxn05319_c0)
   H2O [cytosol] -> H2O [extracellular space]

Purine and Pyrimidine Biosynthesis
1. dihydroorotic acid (menaquinone-8) (rxn08336_c0), EC 1.3.3.1
   S-Dihydroorotate + Menaquinone 8 -> Orotate + Menaquinol 8  (cytosol)
   Genes: SLITO_RS04050

superpathway of phospholipid biosynthesis I (bacteria)
1. acyl-CoA:sn-glycerol-3-phosphate 1-O-acyltransferase (rxn10204_c0), EC 2.3.1.15
   Glycerol-3-phosphate + strcoa -> CoA + 1-octadecanoyl-sn-glycerol 3-phosphate  (cytosol)
   Genes: SLITO_RS02630 and SLITO_RS01090

Carbon fixation in photosynthetic organisms
1. Sedoheptulose 1,7-bisphosphate D-glyceraldehyde-3-phosphate-lyase (rxn01334_c0), EC 4.1.2.-, 4.1.2.13
   Sedoheptulose 1,7-bisphosphate <-> Glycerone-phosphate + D-Erythrose4-phosphate  (cytosol)
   Genes: SLITO_RS03315 and SLITO_RS05485 and SLITO_RS03605
2. D-Fructose 6-phosphate:D-glyceraldehyde-3-phosphate glycolaldehyde transferase (rxn00785_c0), EC 2.2.1.1
   D-fructose-6-phosphate + Glyceraldehyde3-phosphate <-> D-Xylulose5-phosphate + D-Erythrose4-phosphate  (cytosol)
   Genes: SLITO_RS02645

Peptidoglycan Metabolism
1. Undecaprenyl-diphospho-N-acetylmuramoyl-(N-acetylglucosamine)- (rxn03406_c0), EC 6.3.1.2
   ATP + NH3 + Undecaprenyl-diphospho-N-acetylmuramoyl-(N-acetylglucosamine)-L-alanyl-D-glutamyl-L-lysyl-D-alanyl-D-alanine -> ADP + Phosphate + H+ + Undecaprenyl-diphospho-N-acetylmuramoyl-(N-acetylglucosamine)-L-alanyl-D-glutaminyl-L-lysyl-D-alanyl-D-alanine  (cytosol)
   Genes: SLITO_RS03860

Lipoic acid metabolism
1. ATP:lipoate adenylyltransferase (rxn07584_c0), EC 2.7.7.63
   ATP + Lipoate <-> PPi + Lipoyl-AMP  (cytosol)
   Genes: SLITO_RS02345

Lysine degradation
1. 6-Amino-2-oxohexanoate cyclation (rxn02916_c0)
   2-Oxo-6-aminocaproate -> H2O + H+ + delta1-Piperideine-2-carboxylate  (cytosol)

Oxidoreduction of electron transfer metabolites
1. NADH dehydrogenase (ubiquinone-8 & 3.5 protons) (rxn10122_c0), EC 1.6.5.3
   NADH [cytosol] + 4.5 H+ [cytosol] + Ubiquinone-8 [cytosol] <-> NAD [cytosol] + 3.5 H+ [extracellular space] + Ubiquinol-8 [cytosol]
   Genes: SLITO_RS04265

Alternate Carbon Metabolism
1. D-Mannitol-1-phosphate:NAD+ 5-oxidoreductase (rxn00546_c0), EC 1.1.1.17
   NAD + D-mannitol-1-phosphate <-> NADH + H+ + D-fructose-6-phosphate  (cytosol)
   Genes: SLITO_RS03565
2. Arbutin 6-phosphate glucohydrolase (rxn08025_c0), EC 3.2.1.86
   H2O + Arbutin-6P <-> D-glucose-6-phosphate + Quinol  (cytosol)
   Genes: SLITO_RS03695 and SLITO_RS03055 and SLITO_RS03325

rubber biosynthesis
1. Farnesyl diphosphate:Isopentenyl diphosphate farnesyl cistransferase (rxn03843_c0), EC 2.5.1.-
   Isopentenyldiphosphate + Farnesyldiphosphate -> PPi + H+ + trans,trans,cis-Geranylgeranyl diphosphate  (cytosol)
   Genes: SLITO_RS01545

Glutathione metabolism
1. L-cysteinylglycine dipeptidase (rxn00650_c0), EC 3.4.11.1, 3.4.11.2, 3.4.11.23
   H2O + Cys-Gly <-> Glycine + L-Cysteine  (cytosol)
   Genes: SLITO_RS05045 or (SLITO_RS05270 and SLITO_RS03130 and SLITO_RS03925) or SLITO_RS01540
2. glutathione gamma-glutamylaminopeptidase (rxn00350_c0), EC 2.3.2.2, 3.4.19.13
   L-Glutamate + Cys-Gly -> H2O + GSH  (cytosol)

heterolactic fermentation
1. rxn11040 (rxn11040_c0), EC 1.1.1.343, 1.1.1.44
   NAD + 6-Phospho-D-gluconate <-> NADH + CO2 + D-Ribulose5-phosphate  (cytosol)
   Genes: SLITO_RS02935

ATP biosynthesis
1. F(1)-ATPase (rxn10042_c0), EC 3.6.3.14, 7.1.2.2
   ADP [cytosol] + Phosphate [cytosol] + 4 H+ [extracellular space] <-> H2O [cytosol] + ATP [cytosol] + 3 H+ [cytosol]
   Genes: SLITO_RS00265 and SLITO_RS00255 and SLITO_RS00270 and SLITO_RS00260

Carbohydrates and related molecules
1. 6-phospho-beta-glucosidase (rxn09992_c0)
   H2O + Salicin-6P -> D-glucose-6-phosphate + Saligenin  (cytosol)
   Genes: SLITO_RS03695 and SLITO_RS03055 and SLITO_RS03325

Glycerolipid metabolism
1. Glycerol:NAD+ oxidoreductase (rxn00763_c0), EC 1.1.1.-, 1.1.1.1, 1.1.1.21
   NAD + Glycerol <-> NADH + H+ + D-Glyceraldehyde  (cytosol)
   Genes: SLITO_RS00435

Pentose and glucuronate interconversions
1. L-Arabitol:NADP+ 1-oxidoreductase (rxn01291_c0), EC 1.1.1.21
   NADP + L-Lyxitol <-> NADPH + H+ + L-Arabinose  (cytosol)
   Genes: SLITO_RS02215
2. 2,5-dioxopentanoate:NADP+ 5-oxidoreductase (rxn00196_c0), EC 1.2.1.26, 1.2.1.3
   H2O + NADP + 2,5-Dioxopentanoate -> NADPH + 2-Oxoglutarate + 2 H+  (cytosol)

Channel-type facilitator
1. potassium transport out via proton antiport (rxn05596_c0), EC 2.A.37.-.-
   H+ [extracellular space] + K+ [cytosol] <-> H+ [cytosol] + K+ [extracellular space]
   Genes: SLITO_RS00580 or SLITO_RS00575

Nucleotide Metabolism
1. adenylate kinase (Inorganic triphosphate) (rxn10052_c0)
   AMP + Triphosphate <-> ADP + PPi  (cytosol)
   Genes: SLITO_RS05050

superpathway of histidine, purine, and pyrimidine biosynthesis
1. (S)-dihydroorotate:quinone oxidoreductase (rxn08335_c0), EC 1.3.3.1, 1.3.5.2
   S-Dihydroorotate + Ubiquinone-8 -> Orotate + Ubiquinol-8  (cytosol)
   Genes: SLITO_RS04050

sedoheptulose bisphosphate bypass
1. ATP:Sedoheptulose 7-phosphate 1-phosphotransferase (rxn01343_c0), EC 2.7.1.11
   ATP + Sedoheptulose7-phosphate <-> ADP + H+ + Sedoheptulose 1,7-bisphosphate  (cytosol)
   Genes: SLITO_RS04675

Transport, periplasmatic
1. cellobiose transport via PEP:Pyr PTS (rxn05518_c0)
   Phosphoenolpyruvate [cytosol] + CELB [extracellular space] <-> Pyruvate [cytosol] + cellobiose 6-phoshate [cytosol]
   Genes: (SLITO_RS01720 and SLITO_RS03585 and SLITO_RS03125 and SLITO_RS01710) or (SLITO_RS01705 and SLITO_RS03140)

Phenylpropanoid biosynthesis
1. trans-cinnamate,NADPH:oxygen oxidoreductase (4-hydroxylating) (rxn14020_c0), EC 1.14.13.11
   H2O + NADP + 4-Coumaroyl-CoA -> NADPH + O2 + H+ + Cinnamoyl-CoA  (cytosol)
2. trans-Cinnamate:CoA ligase (AMP-forming) (rxn01613_c0), EC 6.2.1.-, 6.2.1.12
   PPi + AMP + H+ + Cinnamoyl-CoA -> ATP + CoA + (E)-Cinnamate  (cytosol)

poly(ribitol phosphate) wall teichoic acid biosynthesis I (B. subtilis)
1. UDP-N-acetyl-D-mannosamine:N-acetyl-beta-D-glucosaminyldiphosphoundecaprenol beta-1,4-N-acetylmannosaminyltransferase (rxn03852_c0), EC 2.4.1.187
   UDP-N-acetyl-D-mannosamine + Undecaprenyl diphospho N-acetyl-glucosamine -> UDP + N-Acetyl-beta-D-mannosaminyl-1,4-N-acetyl-D- glucosaminyldiphosphoundecaprenol  (cytosol)

Aminobenzoate degradation
1. phenol,NADPH:oxogen oxidoreductase (2-hydroxylating) (rxn00586_c0), EC 1.14.13.7
   H2O + NADP + Catechol -> NADPH + O2 + H+ + Phenol  (cytosol)
2. Anthranilate,NADH:oxygen oxidoreductase (1,2-hydroxylating, deaminating, decarboxylating) (rxn00594_c0), EC 1.14.12.1
   NAD + CO2 + NH3 + Catechol -> NADH + O2 + 3 H+ + Anthranilate  (cytosol)

D-Alanine metabolism
1. D-AlanineD-Alanine ligase (ADP-forming) (rxn00851_c0), EC 6.3.2.4
   ATP + 2 D-Alanine -> ADP + Phosphate + H+ + Ala-Ala  (cytosol)

Caffeine metabolism
1. rxn07757 (rxn07757_c0), EC 1.13.12.-
   H2O + NAD + Formaldehyde + XAN -> NADH + O2 + H+ + 3-Methylxanthine  (cytosol)
2. rxn07764 (rxn07764_c0), EC 1.13.12.-
   H2O + NADP + Formaldehyde + 3-Methylxanthine -> NADPH + O2 + H+ + Theophylline  (cytosol)

Sulfur metabolism
1. L-homocysteine hydrogen-sulfide-lyase (deaminating; 2-oxobutanoate-forming) (rxn00949_c0), EC 4.4.1.2
   NH3 + H+ + 2-Oxobutyrate + H2S -> H2O + Homocysteine  (cytosol)

Nitrogen metabolism
1. reduced ferredoxin:dinitrogen oxidoreductase (ATP-hydrolysing) (rxn06874_c0), EC 1.18.6.1
   16 ADP + 16 Phosphate + 2 NH3 + 6 H+ + 8 Oxidizedferredoxin + H2 -> 16 H2O + 16 ATP + N2 + 8 Reducedferredoxin  (cytosol)
2. nitrous-oxide:NAD+ oxidoreductase (rxn01806_c0), EC 1.7.1.14
   H2O + NAD + Nitrous oxide -> NADH + H+ + 2 NO  (cytosol)

Cell wall biosynthesis
1. Tag O reaction for initiation of teichoic acid (rxn10887_c0)
   Phosphate + 2 H+ + UMP + N-Acetyl-D-glucosamine -> 2 H2O + UDP-N-acetylglucosamine  (cytosol)

Synthesis and degradation of ketone bodies
1. succinyl-CoA:acetoacetate CoA-transferase (rxn00290_c0), EC 2.8.3.5
   Succinate + Acetoacetyl-CoA -> Succinyl-CoA + Acetoacetate  (cytosol)
2. (S)-3-hydroxy-3-methylglutaryl-CoA acetoacetate-lyase (acetyl-CoA-forming) (rxn00991_c0), EC 4.1.3.4
   Acetyl-CoA + Acetoacetate -> HMG-CoA  (cytosol)

enterobacterial common antigen biosynthesis
1. UDP-N-acetyl-D-glucosamine:undecaprenyl-phosphate N-acetyl-D-glucosamine phosphotransferase (rxn08040_c0), EC 2.7.8.33
   UDP-N-acetylglucosamine + Undecaprenylphosphate -> UMP + Undecaprenyl diphospho N-acetyl-glucosamine  (cytosol)

Ascorbate and aldarate metabolism
1. 2-dehydro-3-deoxy-L-pentonate glycolaldehyde-lyase (pyruvate-forming) (rxn01307_c0), EC 4.1.2.18, 4.1.2.28
   Pyruvate + Glycolaldehyde -> 2-Dehydro-3-deoxy-L-pentonate  (cytosol)
2. 2-Dehydro-3-deoxy-L-arabinonate hydro-lyase (rxn01633_c0), EC 4.2.1.141, 4.2.1.43
   2-Dehydro-3-deoxy-L-pentonate -> H2O + 2,5-Dioxopentanoate  (cytosol)

Valine, leucine, and isoleucine metabolism
1. acyl-CoA dehydrogenase (isovaleryl-CoA) (rxn13659_c0), EC 1.3.99.10
   NADH + H+ + Dimethylacryloyl-CoA -> NAD + Isovaleryl-CoA  (cytosol)
2. 3-isopropylmalate dehydrogenase (rxn13022_c0)
   NAD + 2-Isopropylmalate -> NADH + CO2 + 4MOP  (cytosol)

D-Glutamine and D-glutamate metabolism
1. UDP-N-acetylmuramate:L-alanine ligase (ADP-forming) (rxn02286_c0), EC 6.3.2.8
   ATP + L-Alanine + UDP-MurNAc -> ADP + Phosphate + H+ + UDP-N-acetylmuramoyl-L-alanine  (cytosol)
2. UDP-N-acetylmuramoyl-L-alanine:D-glutamate ligase(ADP-forming) (rxn02008_c0), EC 6.3.2.9
   ATP + D-Glutamate + UDP-N-acetylmuramoyl-L-alanine -> ADP + Phosphate + H+ + UDP-N-acetylmuramoyl-L-alanyl-D-glutamate  (cytosol)

Fatty acid synthesis
1. Fatty acid biosynthesis (n-C18:0) (rxn10954_c0)
   8 H2O + 16 NADP + 7 CO2 + 7 ACP + Octadecanoyl-ACP -> 16 NADPH + 15 H+ + Acetoacetyl-ACP + 7 Malonyl-acyl-carrierprotein-  (cytosol)

Glyoxylate and dicarboxylate metabolism
1. L-Glutamate:ferredoxin oxidoreductase (transaminating) (rxn12822_c0), EC 1.4.7.1
   2-Oxoglutarate + L-Glutamine + 2 H+ + 2 Reducedferredoxin -> 2 L-Glutamate + 2 Oxidizedferredoxin  (cytosol)

Citrate cycle (TCA cycle)
1. acetyl-CoA:oxaloacetate C-acetyltransferase [(pro-S)-carboxymethyl-forming, ADP-phosphorylating] (rxn00257_c0), EC 2.3.3.8
   ADP + Phosphate + Acetyl-CoA + Oxaloacetate -> ATP + CoA + Citrate  (cytosol)
2. Isocitrate:NAD+ oxidoreductase (decarboxylating) (rxn00505_c0), EC 1.1.1.286, 1.1.1.41
   NAD + Isocitrate -> NADH + CO2 + 2-Oxoglutarate  (cytosol)

beta-Alanine metabolism
1. 3-Oxopropanoate:NAD+ oxidoreductase (decarboxylating, CoA-acetylating) (rxn00501_c0), EC 1.2.1.18, 1.2.1.27
   NADH + CO2 + Acetyl-CoA -> NAD + CoA + 3-Oxopropanoate  (cytosol)
2. L-Alanine:3-oxopropanoate aminotransferase (rxn00656_c0), EC 2.6.1.18
   L-Alanine + 3-Oxopropanoate -> Pyruvate + beta-Alanine  (cytosol)

Fatty Acid Degradation
1. Fatty acid oxidation (double bond on odd num. carbon), peroxisomal (rxn09467_c0)
   8 NADH + 9 Acetyl-CoA + 7 H2O2 + 9 H+ -> 8 H2O + 8 NAD + 7 O2 + 8 CoA + Octadecenoyl-CoA  (cytosol)
2. Acetyl-CoA:acetyl-CoA C-acetyltransferase (rxn00178_c0), EC 2.3.1.9
   2 Acetyl-CoA -> CoA + Acetoacetyl-CoA  (cytosol)

Teichoic acid biosynthesis
1. trans-hexaprenyltranstransferase (rxn03891_c0), EC 2.5.1.-, 2.5.1.30
   Isopentenyldiphosphate + all-trans-Hexaprenyl diphosphate -> PPi + H+ + all-trans-Heptaprenyl diphosphate  (cytosol)

L-lysine biosynthesis I
1. L-Aspartate-4-semialdehyde hydro-lyase (adding pyruvate and cyclizing) (rxn01644_c0), EC 4.2.1.52
   Pyruvate + L-Aspartate4-semialdehyde -> 2 H2O + H+ + Dihydrodipicolinate  (cytosol)

Naphthalene degradation
1. salicylate,NADPH:oxygen oxidoreductase (5-hydroxylating) (rxn07524_c0), EC 1.14.13.-
   H2O + NADP + Gentisate -> NADPH + O2 + H+ + SALC  (cytosol)

L-leucine degradation I
1. 4-methyl-2-oxopentanoate:NAD+ oxidoreductase (CoA-mehtylpropanoylating) (rxn01207_c0), EC 1.2.1.25
   NADH + CO2 + Isovaleryl-CoA -> NAD + CoA + 4MOP  (cytosol)

Alanine and Aspartate Metabolism
1. D-Amino acid dehydrogenase (rxn08291_c0), EC 1.4.99.1
   NH3 + Pyruvate + FADH2 -> H2O + FAD + H+ + D-Alanine  (cytosol)

Biosynthesis of siderophore group nonribosomal peptides
1. isochorismate pyruvate-lyase (salicylate-forming) (rxn04454_c0), EC 4.2.99.21
   Pyruvate + SALC -> Isochorismate  (cytosol)

Threonine and Lysine Metabolism
1. diaminopimelate dehydrogenase (rxn10484_c0)
   NADPH + NH3 + 2 H+ + tetrahydrodipicolinate -> NADP + meso-2,6-Diaminopimelate  (cytosol)

Transport, extracellular
1. calcium transport in/out via proton antiporter (rxn05514_c0), EC 2.A.19.-.-
   Ca2+ [extracellular space] + H+ [cytosol] -> Ca2+ [cytosol] + H+ [extracellular space]

superpathway of chorismate metabolism
1. GTP 7,8-8,9-dihydrolase (rxn00299_c0), EC 3.5.4.16
   H2O + GTP -> Formate + H+ + 7,8-Dihydroneopterin 3'-triphosphate  (cytosol)
2. 1,4-dihydroxy-2-naphthoate octaprenyltransferase (rxn08333_c0), EC 2.5.1.74
   1-4-Dihydroxy-2-naphthoate + Farnesylfarnesylgeraniol -> CO2 + PPi + 2-Demethylmenaquinol 8  (cytosol)

Pyridoxine Metabolism
1. pyridoxal oxidase (rxn09566_c0)
   2 H2O + 0.5 O2 + NH3 + Pyridoxal -> 2 H2O2 + PM  (cytosol)

L-proline biosynthesis II (from arginine)
1. L-Citrulline N5-carbamoyldihydrolase (rxn00465_c0), EC 3.5.1.20
   CO2 + NH3 + Ornithine -> H2O + 2 H+ + Citrulline  (cytosol)

Chloroalkane and chloroalkene degradation
1. Formaldehyde:NAD+ oxidoreductase (rxn00429_c0), EC 1.2.1.46
   NADH + Formate + 2 H+ -> H2O + NAD + Formaldehyde  (cytosol)

hydrogen oxidation III (anaerobic, NADP)
1. hydrogen:NADP+ oxidoreductase (rxn07200_c0), EC 1.12.1.3
   NADPH + H+ -> NADP + H2  (cytosol)

Fatty Acid Metabolism
1. stearoyl-CoA desaturase (n-C18:0CoA -> n-C18:1CoA) (rxn09458_c0)
   2 H2O + NADP + Octadecenoyl-CoA -> NADPH + O2 + 2 H+ + strcoa  (cytosol)

superpathway of branched chain amino acid biosynthesis
1. ketol-acid reductoisomerase (2-Acetolactate) (rxn08764_c0), EC 1.1.1.86
   NADPH + H+ + 2-Aceto-2-hydroxybutanoate -> NADP + 2,3-Dihydroxy-3-methylvalerate  (cytosol)